NAD metabolism in Actinomyces naeslundii str Howell 279
Subsystem of AGORA2 Actinomyces naeslundii str Howell 279, a genome-scale metabolic model of Actinomyces naeslundii str Howell 279, version 2.01. It holds 15 reactions and 14 genes.

1. NAD Kinase (NADK), EC 2.7.1.23
   ATP + NAD+ => ADP + H+ + NADP+  (cytosol)
   Genes: g.24325.CDS.368

2. NAD kinase (dTTP) (NADK2), EC 2.7.1.23
   dTTP + NAD+ => dTDP + H+ + NADP+  (cytosol)
   Genes: g.24325.CDS.368

3. nicotinamide-nucleotide adenylyltransferase (NMNAT), EC 2.7.7.1, 2.7.7.18
   ATP + H+ + NMN => NAD+ + Diphosphate  (cytosol)
   Genes: g.24325.CDS.289

4. NMN phosphatase (NMNPH), EC 3.1.3.2
   ADP + H+ + NMN => ATP + N-Ribosylnicotinamide  (cytosol)
   Genes: g.24325.CDS.2454

5. Purine-Nucleoside Phosphorylase (PNP), EC 2.4.2.-, 2.4.2.1
   phosphate + N-Ribosylnicotinamide <=> H+ + Nicotinamide + alpha-D-Ribose 1-phosphate  (cytosol)
   Genes: g.24325.CDS.730 or g.24325.CDS.989 or g.24325.CDS.2227

6. nicotinamidase (NNAM), EC 3.5.1.19
   H2O + Nicotinamide => Nicotinate + Ammonium  (cytosol)
   Genes: g.24325.CDS.814

7. NAPRTase (NAPRT), EC 2.4.2.11
   H+ + Nicotinate + 5-Phospho-alpha-D-ribose 1-diphosphate => Nicotinate D-ribonucleotide + Diphosphate  (cytosol)
   Genes: g.24325.CDS.1620

8. Nicotinate-Nucleotide Adenylyltransferase (NNATr), EC 2.7.7.1, 2.7.7.18
   ATP + H+ + Nicotinate D-ribonucleotide => Deamino-NAD+ + Diphosphate  (cytosol)
   Genes: 1115803.3.864_4.peg

9. NAD synthase (nh3) (NADS1), EC 6.3.1.5, 6.3.5.1
   ATP + Deamino-NAD+ + Ammonium => AMP + H+ + NAD+ + Diphosphate  (cytosol)
   Genes: 1115803.3.988.peg

10. NAD Synthase (Glutamine-Hydrolysing) (NADS2), EC 6.3.5.1
   ATP + Deamino-NAD+ + L-glutamine + H2O => AMP + L-glutamate + H+ + NAD+ + Diphosphate  (cytosol)
   Genes: g.24325.CDS.1207

11. Nicotinate-nucleotide dimethylbenzimidazole phosphoribosyltransferase (NNDMBRT), EC 2.4.2.21
   5,6-Dimethylbenzimidazole + Nicotinate D-ribonucleotide => N1-(5-Phospho-alpha-D-ribosyl)-5,6-dimethylbenzimidazole + H+ + Nicotinate  (cytosol)

12. nucleotide phosphatase (NP1_r), EC 2.4.2.1
   H+ + Nicotinate + alpha-D-Ribose 1-phosphate <=> Nicotinate D-ribonucleoside + phosphate  (cytosol)
   Genes: g.24325.CDS.730 or g.24325.CDS.989 or g.24325.CDS.2227

13. Nicotinate D-Ribonucleotide Phosphohydrolase (NT5C), EC 3.1.3.-, 3.1.3.5
   H2O + Nicotinate D-ribonucleotide => Nicotinate D-ribonucleoside + phosphate  (cytosol)
   Genes: g.24325.CDS.347

14. NAD(P) transhydrogenase (B-specific) (THD1), EC 1.6.1.1
   NAD+ + NADPH <=> NADH + NADP+  (cytosol)
   Genes: g.24325.CDS.1031 or g.24325.CDS.1587

15. NAD(P) transhydrogenase (THD2), EC 1.6.1.1
   2 H+ [extracellular space] + NADH [cytosol] + NADP+ [cytosol] => 2 H+ [cytosol] + NAD+ [cytosol] + NADPH [cytosol]
   Genes: g.24325.CDS.1587 and g.24325.CDS.1031